EMBL GEMs Streptococcus pyogenes M1 GAS SF370: Histidine metabolism
Organism: Streptococcus pyogenes M1 GAS SF370
6 reactions and 5 genes.
The model file names no subsystems; reactions are grouped by the subsystem or pathway that their identifiers have in BiGG, VMH, KEGG or MetaCyc, so a group may be only a fragment of its pathway.

reaction | equation | compartment | EC | gene rule | PMID
Histidase r | L-Histidine => Ammonium + Urocanate | cytosol | 4.3.1.3 | NP_270020.1 | -
Urocanase | H2O + Urocanate => 4-Imidazolone-5-propanoate | cytosol | 4.2.1.49 | NP_270014.1 | -
Imidazolonepropionase | H2O + 4-Imidazolone-5-propanoate => H+ + N-Formimidoyl-L-glutamate | cytosol | 3.5.2.7 | NP_270013.1 | -
Formimidoylglutamase | H+ + H2O + N-Formimidoyl-L-glutamate => L-Glutamate + Formamide | cytosol | 3.5.3.8 | NP_270021.1 | -
N-Formyl-L-glutamate amidohydrolase | H2O + N-Formyl-L-glutamate => Formate + L-Glutamate + 2 H+ | cytosol | 3.5.1.68 | - | -
Phosphoribosylpyrophosphate synthetase | ATP + Alpha-D-Ribose 5-phosphate <=> AMP + H+ + 5-Phospho-alpha-D-ribose 1-diphosphate | cytosol | 2.7.6.1 | NP_268437.1 | -

Genes: NP_270021.1, NP_270020.1, NP_270013.1, NP_268437.1, NP_270014.1